# Nucleotide metabolism - Marvinbryantia formatexigens
KEGG pathway mfor01232
Organism: Marvinbryantia formatexigens (Prokaryotes > Bacteria > Clostridia > Marvinbryantia)
The steps and any description are KEGG's general ones. This genome's genes are matched to them by orthology.
Only part of this genome's gene assignments is listed here.
Class: Pathway map

Guanine ribonucleotide biosynthesis, IMP => GDP,GTP (module M00050, partly present):
1. IMP => Xanthosine 5'-phosphate. IMP + NAD+ + H2O <=> Xanthosine 5'-phosphate + NADH + H+ (R01130, EC 1.1.1.205). Catalysed by IMP dehydrogenase: guaB (NQ534_00865).
2. Xanthosine 5'-phosphate => GMP. ATP + Xanthosine 5'-phosphate + Ammonia <=> AMP + Diphosphate + GMP (R01230, EC 6.3.5.2). Catalysed by GMP synthase (glutamine-hydrolysing): guaA (NQ534_06205). Alternatively: ATP + Xanthosine 5'-phosphate + L-Glutamine + H2O <=> AMP + Diphosphate + GMP + L-Glutamate (R01231, EC 6.3.5.2). Catalysed by GMP synthase (glutamine-hydrolysing): guaA.
3. GMP <=> GDP. ATP + GMP <=> ADP + GDP (R00332, EC 2.7.4.8). Catalysed by guanylate kinase: gmk (NQ534_18690).
4. GDP <=> GTP. Reaction R00330.

Adenine ribonucleotide biosynthesis, IMP => ADP,ATP (module M00049, partly present):
1. IMP => N6-(1,2-Dicarboxyethyl)-AMP. GTP + IMP + L-Aspartate <=> GDP + Orthophosphate + N6-(1,2-Dicarboxyethyl)-AMP (R01135, EC 6.3.4.4). Catalysed by adenylosuccinate synthase: NQ534_04750.
2. N6-(1,2-Dicarboxyethyl)-AMP => AMP. N6-(1,2-Dicarboxyethyl)-AMP <=> Fumarate + AMP (R01083, EC 4.3.2.2). Catalysed by adenylosuccinate lyase: purB (NQ534_04845).
3. AMP <=> ADP. ATP + AMP <=> 2 ADP (R00127, EC 2.7.4.3). Catalysed by adenylate kinase: NQ534_15895.
4. ADP <=> ATP. Reaction R00331.

Pyrimidine ribonucleotide biosynthesis, UMP => UDP/UTP,CDP/CTP (module M00052, partly present):
1. UMP <=> UDP. ATP + UMP <=> ADP + UDP (R00158, EC 2.7.4.22). Catalysed by uridylate kinase: pyrH (NQ534_17175).
2. UDP <=> UTP. Reaction R00156.
3. UTP => CTP. ATP + UTP + Ammonia <=> ADP + Orthophosphate + CTP (R00571, EC 6.3.4.2). Catalysed by CTP synthase: NQ534_08295. Alternatively: ATP + UTP + L-Glutamine + H2O <=> ADP + Orthophosphate + CTP + L-Glutamate (R00573, EC 6.3.4.2). Catalysed by CTP synthase: NQ534_08295.
4. CTP <=> CDP. Reaction R00570.

Further reactions:
* ADP => dADP. dADP + Thioredoxin disulfide + H2O <=> Thioredoxin + ADP (R02017, EC 1.17.4.1). Catalysed by ribonucleoside-diphosphate reductase alpha chain: NQ534_03715.
* GDP => dGDP. dGDP + Thioredoxin disulfide + H2O <=> GDP + Thioredoxin (R02019, EC 1.17.4.1). Catalysed by ribonucleoside-diphosphate reductase alpha chain: NQ534_03715.
* CDP => dCDP. dCDP + Thioredoxin disulfide + H2O <=> Thioredoxin + CDP (R02024, EC 1.17.4.1). Catalysed by ribonucleoside-diphosphate reductase alpha chain: NQ534_03715.
* UDP <=> dUDP. dUDP + Thioredoxin disulfide + H2O <=> Thioredoxin + UDP (R02018, EC 1.17.4.1). Catalysed by ribonucleoside-diphosphate reductase alpha chain: NQ534_03715.
* dUTP => dUMP. dUTP + H2O <=> dUMP + Diphosphate (R02100, EC 3.6.1.23). Catalysed by dUTP diphosphatase: NQ534_01040, NQ534_05990.
* dUMP => dTMP. dUMP + 5,10-Methylenetetrahydrofolate <=> Dihydrofolate + dTMP (R02101, EC 2.1.1.45). Catalysed by thymidylate synthase: thyA (NQ534_20380).
* Inosine <=> Hypoxanthine. Inosine + Orthophosphate <=> Hypoxanthine + alpha-D-Ribose 1-phosphate (R01863, EC 2.4.2.1). Catalysed by purine-nucleoside phosphorylase: NQ534_07380; purine-nucleoside phosphorylase: deoD (NQ534_15440).
* Guanosine <=> Guanine. Guanosine + Orthophosphate <=> Guanine + alpha-D-Ribose 1-phosphate (R02147, EC 2.4.2.1). Catalysed by purine-nucleoside phosphorylase: NQ534_07380; purine-nucleoside phosphorylase: deoD.
* Adenine <=> AMP. AMP + Diphosphate <=> Adenine + 5-Phospho-alpha-D-ribose 1-diphosphate (R00190, EC 2.4.2.7). Catalysed by adenine phosphoribosyltransferase: NQ534_04390.
* Hypoxanthine => IMP. IMP + Diphosphate <=> Hypoxanthine + 5-Phospho-alpha-D-ribose 1-diphosphate (R01132, EC 2.4.2.8). Catalysed by hypoxanthine phosphoribosyltransferase: hpt (NQ534_03395).
* dGTP => Deoxyguanosine. dGTP + H2O <=> Deoxyguanosine + Triphosphate (R01856, EC 3.1.5.1). Catalysed by dGTPase: NQ534_08850, NQ534_17760.
* Deoxyguanosine <=> Guanine. Deoxyguanosine + Orthophosphate <=> Guanine + 2-Deoxy-D-ribose 1-phosphate (R01969, EC 2.4.2.1). Catalysed by purine-nucleoside phosphorylase: NQ534_07380; purine-nucleoside phosphorylase: deoD.
* Guanine => GMP. GMP + Diphosphate <=> Guanine + 5-Phospho-alpha-D-ribose 1-diphosphate (R01229, EC 2.4.2.22, 2.4.2.8). Catalysed by hypoxanthine phosphoribosyltransferase: hpt; xanthine phosphoribosyltransferase: NQ534_02745.
* dGMP <=> dGDP. ATP + dGMP <=> ADP + dGDP (R02090, EC 2.7.4.8). Catalysed by guanylate kinase: gmk.
* Uracil => UMP. UMP + Diphosphate <=> Uracil + 5-Phospho-alpha-D-ribose 1-diphosphate (R00966, EC 2.4.2.9). Catalysed by uracil phosphoribosyltransferase: upp (NQ534_07460).
* Uridine => UMP. ATP + Uridine <=> ADP + UMP (R00964, EC 2.7.1.48). Catalysed by uridine kinase: udk (NQ534_00160), NQ534_21310.
* Uridine => UMP. GTP + Uridine <=> GDP + UMP (R00968, EC 2.7.1.48). Catalysed by uridine kinase: udk, NQ534_21310.
* Uridine <=> Uracil. Uridine + Orthophosphate <=> Uracil + alpha-D-Ribose 1-phosphate (R01876, EC 2.4.2.2). Catalysed by pyrimidine-nucleoside phosphorylase: NQ534_07395.
* Cytidine => CMP. ATP + Cytidine <=> ADP + CMP (R00513, EC 2.7.1.48). Catalysed by uridine kinase: udk, NQ534_21310.
* CMP <=> CDP. ATP + CMP <=> ADP + CDP (R00512, EC 2.7.4.25). Catalysed by CMP/dCMP kinase: cmk (NQ534_02960).
* Cytidine => CMP. GTP + Cytidine <=> GDP + CMP (R00517, EC 2.7.1.48). Catalysed by uridine kinase: udk, NQ534_21310.
* Cytidine => Uridine. Cytidine + H2O <=> Uridine + Ammonia (R01878, EC 3.5.4.5). Catalysed by cytidine deaminase: cdd (NQ534_04035).
* Cytidine <=> Cytosine. Cytidine + Orthophosphate <=> Cytosine + alpha-D-Ribose 1-phosphate (R02296, EC 2.4.2.2). Catalysed by pyrimidine-nucleoside phosphorylase: NQ534_07395.
* dCMP => dUMP. dCMP + H2O <=> dUMP + Ammonia (R01663, EC 3.5.4.12). Catalysed by dCMP deaminase: NQ534_07455.
* Deoxyuridine => dUMP. ATP + Deoxyuridine <=> ADP + dUMP (R02099, EC 2.7.1.21). Catalysed by thymidine kinase: NQ534_08855.
* dCMP <=> dCDP. ATP + dCMP <=> ADP + dCDP (R01665, EC 2.7.4.25). Catalysed by CMP/dCMP kinase: cmk.
* Deoxycytidine => Deoxyuridine. Deoxycytidine + H2O <=> Deoxyuridine + Ammonia (R02485, EC 3.5.4.5). Catalysed by cytidine deaminase: cdd.
* Thymidine => dTMP. ATP + Thymidine <=> ADP + dTMP (R01567, EC 2.7.1.21). Catalysed by thymidine kinase: NQ534_08855.
* Thymidine <=> Thymine. Thymidine + Orthophosphate <=> Thymine + 2-Deoxy-D-ribose 1-phosphate (R01570, EC 2.4.2.2). Catalysed by pyrimidine-nucleoside phosphorylase: NQ534_07395.
* Adenosine <=> Adenine. Adenosine + Orthophosphate <=> Adenine + alpha-D-Ribose 1-phosphate (R01561, EC 2.4.2.1). Catalysed by purine-nucleoside phosphorylase: NQ534_07380; purine-nucleoside phosphorylase: deoD.
* Xanthine => Xanthosine 5'-phosphate. Xanthosine 5'-phosphate + Diphosphate <=> Xanthine + 5-Phospho-alpha-D-ribose 1-diphosphate (R02142, EC 2.4.2.22, 2.4.2.8). Catalysed by hypoxanthine phosphoribosyltransferase: hpt; xanthine phosphoribosyltransferase: NQ534_02745.
* Xanthosine <=> Xanthine. Xanthosine + Orthophosphate <=> Xanthine + alpha-D-Ribose 1-phosphate (R02297, EC 2.4.2.1). Catalysed by purine-nucleoside phosphorylase: NQ534_07380; purine-nucleoside phosphorylase: deoD.
* ATP => dATP. ATP + Formate <=> dATP + CO2 + H2O (R11634, EC 1.1.98.6). Catalysed by ribonucleoside-triphosphate reductase (formate): NQ534_07775, nrdD (NQ534_20905).
* GTP => dGTP. GTP + Formate <=> dGTP + CO2 + H2O (R11633, EC 1.1.98.6). Catalysed by ribonucleoside-triphosphate reductase (formate): NQ534_07775, nrdD.
* UTP => dUTP. UTP + Formate <=> dUTP + CO2 + H2O (R11635, EC 1.1.98.6). Catalysed by ribonucleoside-triphosphate reductase (formate): NQ534_07775, nrdD.
* CTP => dCTP. CTP + Formate <=> dCTP + CO2 + H2O (R11636, EC 1.1.98.6). Catalysed by ribonucleoside-triphosphate reductase (formate): NQ534_07775, nrdD.
* XTP => Xanthosine 5'-phosphate. XTP + H2O <=> Xanthosine 5'-phosphate + Diphosphate (R02720, EC 3.6.1.66). Catalysed by XTP/dITP diphosphohydrolase: NQ534_03830.
* dITP => 2'-Deoxyinosine 5'-phosphate. dITP + H2O <=> 2'-Deoxyinosine 5'-phosphate + Diphosphate (R03531, EC 3.6.1.66). Catalysed by XTP/dITP diphosphohydrolase: NQ534_03830.
* Deoxyinosine <=> Hypoxanthine. Deoxyinosine + Orthophosphate <=> Hypoxanthine + 2-Deoxy-D-ribose 1-phosphate (R02748, EC 2.4.2.1). Catalysed by purine-nucleoside phosphorylase: NQ534_07380; purine-nucleoside phosphorylase: deoD.
* dAMP <=> dADP. ATP + dAMP <=> ADP + dADP (R01547, EC 2.7.4.3). Catalysed by adenylate kinase: NQ534_15895.
* Deoxyadenosine <=> Adenine. Deoxyadenosine + Orthophosphate <=> Adenine + 2-Deoxy-D-ribose 1-phosphate (R02557, EC 2.4.2.1). Catalysed by purine-nucleoside phosphorylase: NQ534_07380; purine-nucleoside phosphorylase: deoD.
